Transport, extracellular in Chlamydia trachomatis D/UW-3/CX
Subsystem of Chlamydia_trachomatis_D/UW-3/CX_SEED_model (dengxiao01/model_contorl), a genome-scale metabolic model of Chlamydia trachomatis D/UW-3/CX. It holds 24 reactions and 2 genes.
The model file names no subsystems; reactions are grouped by the subsystem or pathway that their identifiers have in BiGG, VMH, KEGG or MetaCyc, so a group may be only a fragment of its pathway.

1. mnxr100657c3c2, EC 3.6.3.10, 3.6.3.12, 7.2.2.6
   ATP [cytoplasm] + K(+) [extracellular region] + H2O [cytoplasm] → H(+) [cytoplasm] + ADP [cytoplasm] + K(+) [cytoplasm] + phosphate [cytoplasm]

2. mnxr102090c2c3
   O2 [extracellular region] ⇌ O2 [cytoplasm]
   Genes: none (spontaneous)

3. mnxr102223c2c3
   L-ornithine [extracellular region] ⇌ L-ornithine [cytoplasm]

4. mnxr146728c2c3
   urea [extracellular region] ⇌ urea [cytoplasm]
   Genes: none (spontaneous)

5. mnxr190535c2c3
   N-acetyl-D-mannosamine [extracellular region] + 2 H(+) [cytoplasm] + phosphoenolpyruvate [cytoplasm] ⇌ N-acetyl-D-mannosamine 6-phosphate [cytoplasm] + pyruvate [cytoplasm]
   Genes: peg.341 and peg.342

6. mnxr190868c2c3
   cytidine [extracellular region] + Na(+) [extracellular region] ⇌ cytidine [cytoplasm] + Na(+) [cytoplasm]

7. mnxr96810c2c3
   CO2 [extracellular region] ⇌ CO2 [cytoplasm]
   Genes: none (spontaneous)

8. mnxr97146c3c2, EC 7.4.2.-
   ATP [cytoplasm] + meso-2,6-diaminoheptanedioate [extracellular region] + H2O [cytoplasm] → H(+) [cytoplasm] + ADP [cytoplasm] + meso-2,6-diaminoheptanedioate [cytoplasm] + phosphate [cytoplasm]

9. mnxr98641c2c3
   H2O [cytoplasm] → H2O [extracellular region]
   Genes: none (spontaneous)

Boundary reactions, extracellular region, both ways: galactitol; L-isoleucine; O2; L-ornithine; D-sorbitol; D-mannose; urea; adenosine; cytidine; beta-D-glucosamine; D-glucose; Ca(2+); CO2; H2O; Fe(2+).

Genes: peg.341, peg.342